Energy Metabolism in Limosilactobacillus reuteri
Subsystem of Lreu_0531 (Lactobacillus_reuteri_MM41A_GEM), a genome-scale metabolic model of Limosilactobacillus reuteri. It holds 4 reactions and 2 genes.
The model file names no subsystems; reactions are grouped by the subsystem or pathway that their identifiers have in BiGG, VMH, KEGG or MetaCyc, so a group may be only a fragment of its pathway.

- 2 Fe3+ [extracellular space] + Ubiquinol [cytosol] → 2 Fe2+ [extracellular space] + 2 H+ [extracellular space] + Ubiquinone [cytosol]. Quinon:iron(III) oxidoreductase, no gene assigned.
- H2 [cytosol] + 2 H+ [cytosol] + Menaquinone 8 [cytosol] → 2 H+ [extracellular space] + Menaquinol 8 [cytosol]. Hydrogenase (menaquinone8: 2 protons), encoded by MBLCLPDI_01751.
- Nicotinamide adenine dinucleotide - reduced + 2 Rubredoxin oxidized → H+ + Nicotinamide adenine dinucleotide + 2 Rubredoxin reduced in the cytosol. Rubredoxin oxidoreductase, encoded by MBLCLPDI_00072.
- 4 H+ + O2 + 4 Rubredoxin reduced → 2 H2O + 4 Rubredoxin oxidized in the cytosol. Rubredoxin oxygen reductase, no gene assigned.

Genes: MBLCLPDI_01751, MBLCLPDI_00072